One subsystem of KBase model GCF_000018665.1, a genome-scale metabolic model of Delftia acidovorans SPH-1: 18 reactions and 36 genes.
The model file names no subsystems; reactions are grouped by the subsystem or pathway that their identifiers have in BiGG, VMH, KEGG or MetaCyc, so a group may be only a fragment of its pathway.

1. D-Glyceraldehyde-3-phosphate:NAD+ oxidoreductase(phosphorylating), EC 1.2.1.12, 1.2.1.59
   NAD + Phosphate + Glyceraldehyde3-phosphate <=> NADH + H+ + 1,3-Bisphospho-D-glycerate  (cytosol)
   Genes: gap

2. ATP:3-phospho-D-glycerate 1-phosphotransferase, EC 2.7.2.3
   ATP + 3-Phosphoglycerate <=> ADP + 1,3-Bisphospho-D-glycerate  (cytosol)
   Genes: DACI_RS04225

3. GTP:oxaloacetate carboxy-lyase (adding GTP;phosphoenolpyruvate-forming), EC 4.1.1.32
   Oxaloacetate + GTP => CO2 + GDP + Phosphoenolpyruvate  (cytosol)
   Genes: DACI_RS00565

4. ATP:pyruvate 2-O-phosphotransferase, EC 2.7.1.40
   ATP + Pyruvate <=> ADP + Phosphoenolpyruvate + H+  (cytosol)
   Genes: pyk

5. 2-phospho-D-glycerate hydro-lyase (phosphoenolpyruvate-forming), EC 4.2.1.11
   2-Phospho-D-glycerate <=> H2O + Phosphoenolpyruvate  (cytosol)
   Genes: eno and eno and DACI_RS22540

6. (S)-Lactate:NAD+ oxidoreductase, EC 1.1.1.27
   NAD + L-Lactate <=> NADH + Pyruvate + H+  (cytosol)
   Genes: DACI_RS26760 and DACI_RS06995 and DACI_RS04025 and lldD and DACI_RS23250 and DACI_RS29310

7. pyruvate:thiamin diphosphate acetaldehydetransferase (decarboxylating), EC 1.2.4.1, 2.2.1.6, 4.1.1.1
   Pyruvate + TPP + H+ => CO2 + 2-Hydroxyethyl-ThPP  (cytosol)
   Genes: (ilvN and DACI_RS24590) or (mdeB and aceE)

8. 2-(alpha-Hydroxyethyl)thiamine diphosphate:lipoamide, EC 1.2.4.1
   Lipoamide + 2-Hydroxyethyl-ThPP <=> TPP + S-Acetyldihydrolipoamide  (cytosol)
   Genes: mdeB and aceE

9. acetyl-CoA:enzyme N6-(dihydrolipoyl)lysine S-acetyltransferase, EC 2.3.1.12
   Acetyl-CoA + Dihydrolipoamide <=> CoA + S-Acetyldihydrolipoamide  (cytosol)
   Genes: aceF and DACI_RS17855

10. D-glyceraldehyde-3-phosphate aldose-ketose-isomerase, EC 5.3.1.1
   Glyceraldehyde3-phosphate <=> Glycerone-phosphate  (cytosol)
   Genes: DACI_RS14690 or tpiA

11. 2-Phospho-D-glycerate 2,3-phosphomutase, EC 5.4.2.1, 5.4.2.11, 5.4.2.12
   2-Phospho-D-glycerate <=> 3-Phosphoglycerate  (cytosol)
   Genes: gpmA

12. Ethanol:NAD+ oxidoreductase, EC 1.1.1.1, 1.1.1.71
   NAD + Ethanol <=> NADH + H+ + Acetaldehyde  (cytosol)
   Genes: DACI_RS00910 and DACI_RS29525 and DACI_RS24675 and DACI_RS01810 and DACI_RS17030 and adhP

13. Acetaldehyde:NAD+ oxidoreductase, EC 1.2.1.3, 1.2.1.5
   H2O + NAD + Acetaldehyde => NADH + Acetate + 2 H+  (cytosol)
   Genes: exaC and DACI_RS01670 and DACI_RS26305 and DACI_RS24665 and DACI_RS16865

14. Acetate:CoA ligase (AMP-forming), EC 6.2.1.1
   ATP + CoA + Acetate <=> PPi + AMP + Acetyl-CoA + H+  (cytosol)
   Genes: acs and acs

15. alpha-D-Glucose 1-phosphate 1,6-phosphomutase, EC 5.4.2.2, 5.4.2.5
   Glucose-1-phosphate <=> D-glucose-6-phosphate  (cytosol)
   Genes: DACI_RS19870

16. alpha-D-Glucose 6-phosphate ketol-isomerase, EC 5.1.3.15, 5.3.1.9
   D-glucose-6-phosphate <=> beta-D-Glucose 6-phosphate  (cytosol)
   Genes: pgi and pgi

17. beta-D-Glucose 6-phosphate ketol-isomerase, EC 5.3.1.9
   beta-D-Glucose 6-phosphate <=> D-fructose-6-phosphate  (cytosol)
   Genes: pgi and pgi

18. D-glucose 1-epimerase, EC 5.1.3.3
   D-Glucose <=> beta-D-Glucose  (cytosol)
   Genes: DACI_RS27905

Subsystem: Glycolysis / Gluconeogenesis